One subsystem of AGORA2 Enterococcus faecium UAA210, a genome-scale metabolic model of Enterococcus faecium UAA210, version 2.01: 12 reactions and 17 genes.

1. S-adenosylhomocysteine nucleosidase reversible, EC 3.2.2.9
   S-Adenosyl-L-homocysteine + Water <=> Adenine + S-Ribosyl-L-homocysteine  (cytosol)
   Genes: UE9_RS15040 and UE9_RS15040

2. S-ribosylhomocysteine cleavage enzyme, EC 4.4.1.21
   S-Ribosyl-L-homocysteine => 4,5-dihydroxy-2,3-pentanedione + L-homocysteine  (cytosol)
   Genes: UE9_RS15355

3. Cystathionine Beta-Synthase, EC 4.2.1.22
   L-homocysteine + L-serine => L-cystathionine + Water  (cytosol)
   Genes: 1158635.3.1070_5.peg or 1158635.3.2073_8.peg

4. Cystathionine G-Lyase, EC 4.4.1.1
   L-cystathionine + Water => 2-Oxobutanoate + L-cysteine + Ammonium  (cytosol)
   Genes: UE9_RS15350

5. Cysteine Desulfhydrase, EC 4.4.1.1
   L-cysteine + Water => Hydrogen sulfide + Ammonium + Pyruvate  (cytosol)
   Genes: UE9_RS15350 or UE9_RS08225

6. cysteine synthase, EC 2.5.1.47
   O-Acetyl-L-serine + Hydrogen sulfide => Acetate + L-cysteine + proton  (cytosol)
   Genes: 1158635.3.1070_5.peg or 1158635.3.2073_8.peg

7. cysteine synthase (Thiosulfate), EC 2.5.1.47
   O-Acetyl-L-serine + Reduced thioredoxin + thiosulfate(2-) <=> Acetate + L-cysteine + proton + Sulfite + Oxidized thioredoxin  (cytosol)
   Genes: UE9_RS10335

8. L-methionine-S-oxide reductase, reversible, EC 1.8.4.13, 1.8.4.14
   L-Methionine Sulfoxide + Reduced thioredoxin <=> Water + L-methionine + Oxidized thioredoxin  (cytosol)
   Genes: UE9_RS06905 or UE9_RS11340 or UE9_RS06275

9. Methionine Adenosyltransferase, EC 2.5.1.6
   ATP + Water + L-methionine => S-Adenosyl-L-methionine + hydrogenphosphate + Diphosphate  (cytosol)
   Genes: UE9_RS06695

10. 5 methyltetrahydropteroyltriglutamate homocysteine S methyltransferase, EC 2.1.1.14
   5 Methyltetrahydropteroyltri L glutamate + L-homocysteine => L-methionine + Tetrahydropteroyltri L glutamate  (cytosol)
   Genes: 1158635.3.1848_20.peg

11. Serine acetyltransferase (EC 2.3.1.30)
   Acetyl-CoA + L-serine => O-Acetyl-L-serine + Coenzyme A  (cytosol)
   Genes: 1158635.3.2066_3.peg or 1158635.3.2461_1.peg or 1158635.3.2481_2.peg

12. L-Serine Ammonia-Lyase Ec:4.3.1.17
   L-serine => Ammonium + Pyruvate  (cytosol)
   Genes: UE9_RS05165 and UE9_RS05170

Subsystem: Methionine and cysteine metabolism